Biosynthesis of cofactors - Chlamydia psittaci 6BC
KEGG pathway chp01240
Organism: Chlamydia psittaci 6BC (Prokaryotes > Bacteria > Chlamydiota > Chlamydia)
Derived from the reference map by orthology, which does not show that the pathway is active here.
Only part of this genome's gene assignments is listed here.
Class: Pathway map

[Heme biosynthesis, plants and bacteria, glutamate => heme (module M00121, complete in this genome)]
Step 1: L-Glutamate => L-Glutamyl-tRNA(Glu). tRNA(Glu) + L-Glutamate + ATP <=> L-Glutamyl-tRNA(Glu) + Diphosphate + AMP (R05578, EC 6.1.1.17). Catalysed by glutamyl-tRNA synthetase: gltX (CPSIT_0206).
Step 2: L-Glutamyl-tRNA(Glu) => (S)-4-Amino-5-oxopentanoate. L-Glutamyl-tRNA(Glu) + NADPH + H+ <=> (S)-4-Amino-5-oxopentanoate + tRNA(Glu) + NADP+ (R04109, EC 1.2.1.70). Catalysed by glutamyl-tRNA reductase: CPSIT_0032.
Step 3: (S)-4-Amino-5-oxopentanoate => 5-Aminolevulinate. 5-Aminolevulinate <=> (S)-4-Amino-5-oxopentanoate (R02272, EC 5.4.3.8). Catalysed by glutamate-1-semialdehyde 2,1-aminomutase: CPSIT_0673.
Step 4: 5-Aminolevulinate => Porphobilinogen. 2 5-Aminolevulinate <=> Porphobilinogen + 2 H2O (R00036, EC 4.2.1.24). Catalysed by porphobilinogen synthase: hemB (CPSIT_0001).
Step 5: Porphobilinogen => Hydroxymethylbilane. 4 Porphobilinogen + H2O <=> Hydroxymethylbilane + 4 Ammonia (R00084, EC 2.5.1.61). Catalysed by hydroxymethylbilane synthase: CPSIT_0369.
Step 6: Hydroxymethylbilane => Uroporphyrinogen III. Hydroxymethylbilane <=> Uroporphyrinogen III + H2O (R03165, EC 4.2.1.75). Catalysed by uroporphyrinogen-III synthase: hemD (CPSIT_0249).
Step 7: Uroporphyrinogen III => Coproporphyrinogen III. Uroporphyrinogen III <=> Coproporphyrinogen III + 4 CO2 (R03197, EC 4.1.1.37). Catalysed by uroporphyrinogen decarboxylase: CPSIT_0925.
Step 8: Coproporphyrinogen III => Protoporphyrinogen IX. Coproporphyrinogen III + 2 S-Adenosyl-L-methionine <=> Protoporphyrinogen IX + 2 CO2 + 2 L-Methionine + 2 5'-Deoxyadenosine (R06895, EC 1.3.98.3). Catalysed by oxygen-independent coproporphyrinogen III oxidase: hemN (CPSIT_0926).
Step 9: Protoporphyrinogen IX => Protoporphyrin. Protoporphyrinogen IX + 3 Oxygen <=> Protoporphyrin + 3 Hydrogen peroxide (R03222, EC 1.3.3.4). Catalysed by protoporphyrinogen/coproporphyrinogen III oxidase: hemG (CPSIT_0927).
Step 10: Protoporphyrin => Heme. Protoporphyrin + Fe2+ <=> Heme + 2 H+ (R00310, EC 4.98.1.1). Catalysed by protoporphyrin/coproporphyrin ferrochelatase: hemH (CPSIT_0154).

[Pyrimidine ribonucleotide biosynthesis, UMP => UDP/UTP,CDP/CTP (module M00052, complete in this genome)]
Step 1: UMP <=> UDP. ATP + UMP <=> ADP + UDP (R00158, EC 2.7.4.22). Catalysed by uridylate kinase: pyrH (CPSIT_0053).
Step 2: UDP <=> UTP. ATP + UDP <=> ADP + UTP (R00156, EC 2.7.4.6). Catalysed by nucleoside-diphosphate kinase: CPSIT_0135.
Step 3: UTP => CTP. ATP + UTP + Ammonia <=> ADP + Orthophosphate + CTP (R00571, EC 6.3.4.2). Catalysed by CTP synthase: pyrG (CPSIT_0635). Alternatively: ATP + UTP + L-Glutamine + H2O <=> ADP + Orthophosphate + CTP + L-Glutamate (R00573, EC 6.3.4.2). Catalysed by CTP synthase: pyrG.
Step 4: CTP <=> CDP. ATP + CDP <=> ADP + CTP (R00570, EC 2.7.4.6). Catalysed by nucleoside-diphosphate kinase: CPSIT_0135.

[Biotin biosynthesis, pimeloyl-ACP/CoA => biotin (module M00123, complete in this genome)]
Step 1: Pimeloyl-[acyl-carrier protein] => 8-Amino-7-oxononanoate. Pimeloyl-[acyl-carrier protein] + L-Alanine <=> 8-Amino-7-oxononanoate + Acyl-carrier protein + CO2 (R10124, EC 2.3.1.47). Catalysed by 8-amino-7-oxononanoate synthase: CPSIT_0763.
Step 2: New starting compound: Pimeloyl-CoA => 8-Amino-7-oxononanoate. Pimeloyl-CoA + L-Alanine <=> 8-Amino-7-oxononanoate + CoA + CO2 (R03210, EC 2.3.1.47). Catalysed by 8-amino-7-oxononanoate synthase: CPSIT_0763.
Step 3: 8-Amino-7-oxononanoate => 7,8-Diaminononanoate. S-Adenosyl-L-methionine + 8-Amino-7-oxononanoate <=> S-Adenosyl-4-methylthio-2-oxobutanoate + 7,8-Diaminononanoate (R03231, EC 2.6.1.62). Catalysed by adenosylmethionine---8-amino-7-oxononanoate aminotransferase: bioA (CPSIT_0765).
Step 4: 7,8-Diaminononanoate => Dethiobiotin. ATP + 7,8-Diaminononanoate + CO2 <=> ADP + Orthophosphate + Dethiobiotin (R03182, EC 6.3.3.3). Catalysed by dethiobiotin synthetase: bioD (CPSIT_0764).
Step 5: Dethiobiotin => Biotin. Dethiobiotin + Sulfur donor + 2 S-Adenosyl-L-methionine + 2 e- + 2 H+ <=> Biotin + 2 L-Methionine + 2 5'-Deoxyadenosine (R01078, EC 2.8.1.6). Catalysed by biotin synthase: bioB (CPSIT_0762).

[Riboflavin biosynthesis, plants and bacteria, GTP => riboflavin/FMN/FAD (module M00125, partly present)]
Step 1: GTP => 2,5-Diamino-6-(5-phospho-D-ribosylamino)pyrimidin-4(3H)-one. GTP + 4 H2O <=> Formate + 2,5-Diamino-6-(5-phospho-D-ribosylamino)pyrimidin-4(3H)-one + 2 Orthophosphate (R00425, EC 3.5.4.25). Catalysed by 3,4-dihydroxy 2-butanone 4-phosphate synthase / GTP cyclohydrolase II: ribA (CPSIT_0949).
Step 2: 2,5-Diamino-6-(5-phospho-D-ribosylamino)pyrimidin-4(3H)-one => 5-Amino-6-(5'-phosphoribosylamino)uracil. 2,5-Diamino-6-(5-phospho-D-ribosylamino)pyrimidin-4(3H)-one + H2O <=> 5-Amino-6-(5'-phosphoribosylamino)uracil + Ammonia (R03459, EC 3.5.4.26). Catalysed by diaminohydroxyphosphoribosylaminopyrimidine deaminase / 5-amino-6-(5-phosphoribosylamino)uracil reductase: ribD (CPSIT_0950).
Step 3: 5-Amino-6-(5'-phosphoribosylamino)uracil => 5-Amino-6-(5'-phospho-D-ribitylamino)uracil. 5-Amino-6-(5'-phospho-D-ribitylamino)uracil + NADP+ <=> 5-Amino-6-(5'-phosphoribosylamino)uracil + NADPH + H+ (R03458, EC 1.1.1.193). Catalysed by diaminohydroxyphosphoribosylaminopyrimidine deaminase / 5-amino-6-(5-phosphoribosylamino)uracil reductase: ribD.
Step 4: 5-Amino-6-(5'-phospho-D-ribitylamino)uracil => 5-Amino-6-(1-D-ribitylamino)uracil. Reaction R07280.
Step 5: New starting compound: D-Ribulose 5-phosphate => L-3,4-Dihydroxybutan-2-one 4-phosphate. D-Ribulose 5-phosphate <=> L-3,4-Dihydroxybutan-2-one 4-phosphate + Formate (R07281, EC 4.1.99.12). Catalysed by 3,4-dihydroxy 2-butanone 4-phosphate synthase / GTP cyclohydrolase II: ribA.
Step 6: 5-Amino-6-(1-D-ribitylamino)uracil + L-3,4-Dihydroxybutan-2-one 4-phosphate => 6,7-Dimethyl-8-(D-ribityl)lumazine. 5-Amino-6-(1-D-ribitylamino)uracil + L-3,4-Dihydroxybutan-2-one 4-phosphate <=> 6,7-Dimethyl-8-(D-ribityl)lumazine + 2 H2O + Orthophosphate (R04457, EC 2.5.1.78). Catalysed by 6,7-dimethyl-8-ribityllumazine synthase: ribH (CPSIT_0948).
Step 7: 6,7-Dimethyl-8-(D-ribityl)lumazine => Riboflavin. 2 6,7-Dimethyl-8-(D-ribityl)lumazine <=> Riboflavin + 5-Amino-6-(1-D-ribitylamino)uracil (R00066, EC 2.5.1.9). Catalysed by riboflavin synthase: ribE (CPSIT_0239).
Step 8: Riboflavin => FMN. ATP + Riboflavin <=> ADP + FMN (R00549, EC 2.7.1.26). Catalysed by riboflavin kinase / FMN adenylyltransferase: ribF (CPSIT_0501).
Step 9: FMN => FAD. ATP + FMN <=> Diphosphate + FAD (R00161, EC 2.7.7.2). Catalysed by riboflavin kinase / FMN adenylyltransferase: ribF.

[Pimeloyl-ACP biosynthesis, BioC-BioH pathway, malonyl-ACP => pimeloyl-ACP (module M00572, partly present)]
Step 1: Malonyl-[acyl-carrier protein] => Malonyl-[acp] methyl ester. Reaction R09543.
Step 2: Malonyl-[acp] methyl ester => 3-Ketoglutaryl-[acp] methyl ester. Malonyl-[acp] methyl ester + Malonyl-[acyl-carrier protein] <=> 3-Ketoglutaryl-[acp] methyl ester + CO2 + Acyl-carrier protein (R10115, EC 2.3.1.179). Catalysed by 3-oxoacyl-[acyl-carrier-protein] synthase II: fabF (CPSIT_0899).
Step 3: 3-Ketoglutaryl-[acp] methyl ester => 3-Hydroxyglutaryl-[acp] methyl ester. 3-Ketoglutaryl-[acp] methyl ester + NADPH + H+ <=> 3-Hydroxyglutaryl-[acp] methyl ester + NADP+ (R10116, EC 1.1.1.100). Catalysed by 3-oxoacyl-[acyl-carrier protein] reductase: fabG (CPSIT_0527), CPSIT_0761.
Step 4: 3-Hydroxyglutaryl-[acp] methyl ester => Enoylglutaryl-[acp] methyl ester. 3-Hydroxyglutaryl-[acp] methyl ester <=> Enoylglutaryl-[acp] methyl ester + H2O (R10117, EC 4.2.1.59). Catalysed by 3-hydroxyacyl-[acyl-carrier-protein] dehydratase: fabZ (CPSIT_0101).
Step 5: Enoylglutaryl-[acp] methyl ester => Glutaryl-[acp] methyl ester. Enoylglutaryl-[acp] methyl ester + NADPH + H+ <=> Glutaryl-[acp] methyl ester + NADP+ (R10118, EC 1.3.1.10). Catalysed by enoyl-[acyl-carrier protein] reductase I: CPSIT_0420.
Step 6: Glutaryl-[acp] methyl ester => 3-Ketopimeloyl-[acp] methyl ester. Glutaryl-[acp] methyl ester + Malonyl-[acyl-carrier protein] <=> 3-Ketopimeloyl-[acp] methyl ester + CO2 + Acyl-carrier protein (R10119, EC 2.3.1.179). Catalysed by 3-oxoacyl-[acyl-carrier-protein] synthase II: fabF.
Step 7: 3-Ketopimeloyl-[acp] methyl ester => 3-Hydroxypimeloyl-[acp] methyl ester. 3-Ketopimeloyl-[acp] methyl ester + NADPH + H+ <=> 3-Hydroxypimeloyl-[acp] methyl ester + NADP+ (R10120, EC 1.1.1.100). Catalysed by 3-oxoacyl-[acyl-carrier protein] reductase: fabG, CPSIT_0761.
Step 8: 3-Hydroxypimeloyl-[acp] methyl ester => Enoylpimeloyl-[acp] methyl ester. 3-Hydroxypimeloyl-[acp] methyl ester <=> Enoylpimeloyl-[acp] methyl ester + H2O (R10121, EC 4.2.1.59). Catalysed by 3-hydroxyacyl-[acyl-carrier-protein] dehydratase: fabZ.
Step 9: Enoylpimeloyl-[acp] methyl ester => Pimeloyl-[acyl-carrier protein] methyl ester. Enoylpimeloyl-[acp] methyl ester + NADPH + H+ <=> Pimeloyl-[acyl-carrier protein] methyl ester + NADP+ (R10122, EC 1.3.1.10). Catalysed by enoyl-[acyl-carrier protein] reductase I: CPSIT_0420.
Step 10: Pimeloyl-[acyl-carrier protein] methyl ester => Pimeloyl-[acyl-carrier protein]. Reaction R09725.

[Heme biosynthesis, bacteria, glutamyl-tRNA => coproporphyrin III => heme (module M00926, partly present)]
Step 1: L-Glutamyl-tRNA(Glu) => (S)-4-Amino-5-oxopentanoate. Reaction R04109 (CPSIT_0032), as in step 2 of module M00121.
Step 2: (S)-4-Amino-5-oxopentanoate => 5-Aminolevulinate. Reaction R02272 (CPSIT_0673), as in step 3 of module M00121.
Step 3: 5-Aminolevulinate => Porphobilinogen. Reaction R00036 (hemB), as in step 4 of module M00121.
Step 4: Porphobilinogen => Hydroxymethylbilane. Reaction R00084 (CPSIT_0369), as in step 5 of module M00121.
Step 5: Hydroxymethylbilane => Uroporphyrinogen III. Reaction R03165 (hemD), as in step 6 of module M00121.
Step 6: Uroporphyrinogen III => Coproporphyrinogen III. Reaction R03197 (CPSIT_0925), as in step 7 of module M00121.
Step 7: Coproporphyrinogen III => Coproporphyrin III. Coproporphyrinogen III + 3 Oxygen <=> Coproporphyrin III + 3 Hydrogen peroxide (R04178, EC 1.3.3.15). Catalysed by protoporphyrinogen/coproporphyrinogen III oxidase: hemG.
Step 8: Coproporphyrin III => Fe-coproporphyrin III. Fe-coproporphyrin III + 2 H+ <=> Coproporphyrin III + Fe2+ (R11329, EC 4.99.1.9). Catalysed by protoporphyrin/coproporphyrin ferrochelatase: hemH.
Step 9: Fe-coproporphyrin III => Heme. Reaction R11522.

[Tetrahydrofolate biosynthesis, mediated by ribA and trpF, GTP => THF (module M00840, partly present)]
Step 1: GTP => 2,5-Diamino-6-(5-phospho-D-ribosylamino)pyrimidin-4(3H)-one. Reaction R00425 (ribA), as in step 1 of module M00125.
Step 2: 2,5-Diamino-6-(5-phospho-D-ribosylamino)pyrimidin-4(3H)-one => Dihydroneopterin phosphate. Reaction R11072.
Step 3: Dihydroneopterin phosphate => 7,8-Dihydroneopterin. Reaction R04621.
Step 4: 7,8-Dihydroneopterin => 6-(Hydroxymethyl)-7,8-dihydropterin. 7,8-Dihydroneopterin <=> Glycolaldehyde + 6-(Hydroxymethyl)-7,8-dihydropterin (R03504, EC 4.1.2.25). Catalysed by 7,8-dihydroneopterin aldolase/epimerase/oxygenase: folB (CPSIT_1060).
Step 5: 6-(Hydroxymethyl)-7,8-dihydropterin => 6-Hydroxymethyl-7,8-dihydropterin diphosphate. ATP + 6-(Hydroxymethyl)-7,8-dihydropterin <=> AMP + 6-Hydroxymethyl-7,8-dihydropterin diphosphate (R03503, EC 2.7.6.3). Catalysed by 2-amino-4-hydroxy-6-hydroxymethyldihydropteridine diphosphokinase / dihydropteroate synthase: folKP (CPSIT_1059).
Step 6: From the product of step 4: 6-(Hydroxymethyl)-7,8-dihydropterin => Dihydropteroate. 6-(Hydroxymethyl)-7,8-dihydropterin + 4-Aminobenzoate <=> Dihydropteroate + H2O (R03066, EC 2.5.1.15). Catalysed by 2-amino-4-hydroxy-6-hydroxymethyldihydropteridine diphosphokinase / dihydropteroate synthase: folKP.
Step 7: From the product of step 5: 6-Hydroxymethyl-7,8-dihydropterin diphosphate => Dihydropteroate. 6-Hydroxymethyl-7,8-dihydropterin diphosphate + 4-Aminobenzoate <=> Diphosphate + Dihydropteroate (R03067, EC 2.5.1.15). Catalysed by 2-amino-4-hydroxy-6-hydroxymethyldihydropteridine diphosphokinase / dihydropteroate synthase: folKP.
Step 8: Dihydropteroate => Dihydrofolate. ATP + Dihydropteroate + L-Glutamate <=> ADP + Orthophosphate + Dihydrofolate (R02237, EC 6.3.2.12, 6.3.2.17). Catalysed by dihydrofolate synthase / folylpolyglutamate synthase: CPSIT_1057.
Step 9: Dihydrofolate <=> Tetrahydrofolate. Tetrahydrofolate + NAD+ <=> Dihydrofolate + NADH + H+ (R00936, EC 1.5.1.3). Catalysed by dihydrofolate reductase: CPSIT_1058. Alternatively: Tetrahydrofolate + NADP+ <=> Dihydrofolate + NADPH + H+ (R00939, EC 1.5.1.3). Catalysed by dihydrofolate reductase: CPSIT_1058.

[C1-unit interconversion, prokaryotes (module M00140, partly present)]
Step 1: Tetrahydrofolate => 5,10-Methylenetetrahydrofolate. 5,10-Methylenetetrahydrofolate + Glycine + H2O <=> Tetrahydrofolate + L-Serine (R00945, EC 2.1.2.1). Catalysed by glycine hydroxymethyltransferase: CPSIT_0250.
Step 2: 5,10-Methylenetetrahydrofolate <=> 5,10-Methenyltetrahydrofolate. 5,10-Methylenetetrahydrofolate + NADP+ <=> 5,10-Methenyltetrahydrofolate + NADPH (R01220, EC 1.5.1.5). Catalysed by methylenetetrahydrofolate dehydrogenase (NADP+) / methenyltetrahydrofolate cyclohydrolase: CPSIT_0487.
Step 3: 5,10-Methenyltetrahydrofolate <=> 10-Formyltetrahydrofolate. 5,10-Methenyltetrahydrofolate + H2O <=> 10-Formyltetrahydrofolate + H+ (R01655, EC 3.5.4.9). Catalysed by methylenetetrahydrofolate dehydrogenase (NADP+) / methenyltetrahydrofolate cyclohydrolase: CPSIT_0487.
Step 4: 10-Formyltetrahydrofolate => Tetrahydrofolate. Reaction R00943.

[Adenine ribonucleotide biosynthesis, IMP => ADP,ATP (module M00049, partly present)]
Step 1: IMP => N6-(1,2-Dicarboxyethyl)-AMP. Reaction R01135.
Step 2: N6-(1,2-Dicarboxyethyl)-AMP => AMP. Reaction R01083.
Step 3: AMP => ADP. ATP + AMP <=> 2 ADP (R00127, EC 2.7.4.3). Catalysed by adenylate kinase: CPSIT_0579.
Step 4: ADP => ATP. ATP + NDP <=> ADP + Nucleoside triphosphate (R00331, EC 2.7.4.6). Catalysed by nucleoside-diphosphate kinase: CPSIT_0135.

[Lipoic acid biosynthesis, plants and bacteria, octanoyl-ACP => dihydrolipoyl-E2/H (module M00881, partly present)]
Step 1: Octanoyl-[acp] => [Lipoyl-carrier protein E2]-N6-octanoyl-L-lysine. Reaction R12427.
Step 2: [Lipoyl-carrier protein E2]-N6-octanoyl-L-lysine => Enzyme N6-(dihydrolipoyl)lysine. [Lipoyl-carrier protein E2]-N6-octanoyl-L-lysine + [Fe-S] cluster scaffold protein carrying a [4Fe-4S]2+ cluster + 2 S-Adenosyl-L-methionine + 2 Reduced [2Fe-2S] ferredoxin + 8 H+ <=> Enzyme N6-(dihydrolipoyl)lysine + [Fe-S] cluster scaffold protein + 2 Hydrogen sulfide + 4 Fe2+ + 2 L-Methionine + 2 5'-Deoxyadenosine + 2 Oxidized [2Fe-2S] ferredoxin (R12423, EC 2.8.1.8). Catalysed by lipoyl synthase: lipA (CPSIT_0990).
Step 3: From the substrate of step 1: Octanoyl-[acp] => [Glycine cleavage system H]-N6-octanoyl-L-lysine. Reaction R12428.
Step 4: [Glycine cleavage system H]-N6-octanoyl-L-lysine => Dihydrolipoylprotein. [Glycine cleavage system H]-N6-octanoyl-L-lysine + [Fe-S] cluster scaffold protein carrying a [4Fe-4S]2+ cluster + 2 S-Adenosyl-L-methionine + 2 Reduced [2Fe-2S] ferredoxin + 8 H+ <=> Dihydrolipoylprotein + [Fe-S] cluster scaffold protein + 2 Hydrogen sulfide + 4 Fe2+ + 2 L-Methionine + 2 5'-Deoxyadenosine + 2 Oxidized [2Fe-2S] ferredoxin (R12424, EC 2.8.1.8). Catalysed by lipoyl synthase: lipA.

[Further reactions]
  4-Amino-5-hydroxymethyl-2-methylpyrimidine diphosphate + 2-(2-Carboxy-4-methylthiazol-5-yl)ethyl phosphate => Thiamin monophosphate. 4-Amino-5-hydroxymethyl-2-methylpyrimidine diphosphate + 2-(2-Carboxy-4-methylthiazol-5-yl)ethyl phosphate <=> Thiamin monophosphate + Diphosphate + CO2 (R10712, EC 2.5.1.3). Catalysed by thiamine-phosphate pyrophosphorylase: thiE (CPSIT_0229).
  Demethylmenaquinol => Menaquinol. Demethylmenaquinol + S-Adenosyl-L-methionine <=> Menaquinol + S-Adenosyl-L-homocysteine (R09736, EC 2.1.1.163). Catalysed by demethylmenaquinone methyltransferase / 2-methoxy-6-polyprenyl-1,4-benzoquinol methylase: CPSIT_0254.
  4-Hydroxybenzoate + all-trans-Polyprenyl diphosphate => 4-Hydroxy-3-polyprenylbenzoate. all-trans-Polyprenyl diphosphate + 4-Hydroxybenzoate <=> 4-Hydroxy-3-polyprenylbenzoate + Diphosphate (R05000, EC 2.5.1.39). Catalysed by 4-hydroxybenzoate polyprenyltransferase: CPSIT_0558.
  4-Hydroxy-3-polyprenylbenzoate => 2-Polyprenylphenol. 2-Polyprenylphenol + CO2 <=> 4-Hydroxy-3-polyprenylbenzoate (R04985, EC 4.1.1.98). Catalysed by flavin prenyltransferase: CPSIT_0559.
  2-Methoxy-6-all-trans-polyprenyl-1,4-benzoquinol => 5-Methoxy-2-methyl-3-(all-trans-polyprenyl)benzene-1,4-diol. S-Adenosyl-L-methionine + 2-Methoxy-6-all-trans-polyprenyl-1,4-benzoquinol <=> S-Adenosyl-L-homocysteine + 5-Methoxy-2-methyl-3-(all-trans-polyprenyl)benzene-1,4-diol (R09737, EC 2.1.1.201). Catalysed by demethylmenaquinone methyltransferase / 2-methoxy-6-polyprenyl-1,4-benzoquinol methylase: CPSIT_0254.
  Orotate + 5-Phospho-alpha-D-ribose 1-diphosphate => Orotidine 5'-phosphate. Orotidine 5'-phosphate + Diphosphate <=> Orotate + 5-Phospho-alpha-D-ribose 1-diphosphate (R01870, EC 2.4.2.10). Catalysed by orotate phosphoribosyltransferase: CPSIT_0149.
  3-[(1-Carboxyvinyl)oxy]benzoate => 6-Amino-6-deoxyfutalosine. S-Adenosyl-L-methionine + 3-[(1-Carboxyvinyl)oxy]benzoate + H2O <=> 6-Amino-6-deoxyfutalosine + L-Methionine + HCO3- (R10667, EC 2.5.1.120). Catalysed by aminodeoxyfutalosine synthase: CPSIT_0256.
  Dehypoxanthine futalosine => Cyclic dehypoxanthine futalosine. Dehypoxanthine futalosine + S-Adenosyl-L-methionine <=> Cyclic dehypoxanthine futalosine + 5'-Deoxyadenosine + L-Methionine (R08588, EC 1.21.98.1). Catalysed by cyclic dehypoxanthinyl futalosine synthase: CPSIT_0903.
  Dephospho-CoA => CoA. ATP + Dephospho-CoA <=> ADP + CoA (R00130, EC 2.7.1.24). Catalysed by dephospho-CoA kinase: coaE (CPSIT_0145).
  8-Amino-7-(carboxyamino)nonanoate => Dethiobiotin. 8-Amino-7-(carboxyamino)nonanoate + ATP <=> Dethiobiotin + ADP + Orthophosphate (R12934, EC 6.3.3.3). Catalysed by dethiobiotin synthetase: bioD.
  4-Methyl-5-(2-phosphooxyethyl)thiazole + 4-Amino-5-hydroxymethyl-2-methylpyrimidine diphosphate => Thiamin monophosphate. 4-Amino-5-hydroxymethyl-2-methylpyrimidine diphosphate + 4-Methyl-5-(2-phosphooxyethyl)thiazole <=> Diphosphate + Thiamin monophosphate (R03223, EC 2.5.1.3). Catalysed by thiamine-phosphate pyrophosphorylase: thiE.
  Dihydrofolate <=> Folate. Dihydrofolate + NAD+ <=> Folate + NADH + H+ (R02235, EC 1.5.1.3). Catalysed by dihydrofolate reductase: CPSIT_1058.
  Folate => Tetrahydrofolate. Tetrahydrofolate + 2 NAD+ <=> Folate + 2 NADH + 2 H+ (R00937, EC 1.5.1.3). Catalysed by dihydrofolate reductase: CPSIT_1058.
  Tetrahydrofolate <=> THF-L-glutamate. ATP + Tetrahydrofolate + L-Glutamate <=> ADP + Orthophosphate + THF-L-glutamate (R00942, EC 6.3.2.17). Catalysed by dihydrofolate synthase / folylpolyglutamate synthase: CPSIT_1057.
  Folate => Tetrahydrofolate. Tetrahydrofolate + 2 NADP+ <=> Folate + 2 NADPH + 2 H+ (R00940, EC 1.5.1.3). Catalysed by dihydrofolate reductase: CPSIT_1058.
  Dihydrofolate <=> Folate. Dihydrofolate + NADP+ <=> Folate + NADPH + H+ (R02236, EC 1.5.1.3). Catalysed by dihydrofolate reductase: CPSIT_1058.
  5-(2-Hydroxyethyl)-4-methylthiazole => 4-Methyl-5-(2-phosphooxyethyl)thiazole. ATP + 5-(2-Hydroxyethyl)-4-methylthiazole <=> ADP + 4-Methyl-5-(2-phosphooxyethyl)thiazole (R04448, EC 2.7.1.50). Catalysed by hydroxyethylthiazole kinase: CPSIT_0230.
  Enzyme N6-(dihydrolipoyl)lysine <=> Enzyme N6-(lipoyl)lysine. Enzyme N6-(dihydrolipoyl)lysine + NAD+ <=> Enzyme N6-(lipoyl)lysine + NADH + H+ (R07618, EC 1.8.1.4). Catalysed by dihydrolipoyl dehydrogenase: lpdA (CPSIT_0989).
  L-Cysteine => [Enzyme]-S-sulfanylcysteine. [Enzyme]-cysteine + L-Cysteine <=> [Enzyme]-S-sulfanylcysteine + L-Alanine (R07460, EC 2.8.1.7). Catalysed by cysteine desulfurase: CPSIT_0434, CPSIT_0959.
  Octanoic acid => [Lipoyl-carrier protein E2]-N6-octanoyl-L-lysine. ATP + Octanoic acid + Lipoyl-carrier protein E2 <=> [Lipoyl-carrier protein E2]-N6-octanoyl-L-lysine + AMP + Diphosphate (R12429, EC 6.3.1.20). Catalysed by lipoate---protein ligase: CPSIT_0136, CPSIT_0386.
  7,8-Dihydrobiopterin => Tetrahydrobiopterin. Tetrahydrobiopterin + NADP+ <=> 7,8-Dihydrobiopterin + NADPH + H+ (R11765, EC 1.5.1.3). Catalysed by dihydrofolate reductase: CPSIT_1058.
  THF-polyglutamate <=> THF-polyglutamate. ATP + THF-polyglutamate(n) + L-Glutamate <=> ADP + Orthophosphate + THF-polyglutamate(n+1) (R04241, EC 6.3.2.17). Catalysed by dihydrofolate synthase / folylpolyglutamate synthase: CPSIT_1057.

[Modules complete in this genome]
  Pyrimidine ribonucleotide biosynthesis, UMP => UDP/UTP,CDP/CTP (M00052)
  Heme biosynthesis, plants and bacteria, glutamate => heme (M00121)
  Biotin biosynthesis, pimeloyl-ACP/CoA => biotin (M00123)
